Lactobacillus plantarum strain FlyG11.1.6 (Tjmoutinho/Lactobacillus): Lysine biosynthesis
Organism: Lactiplantibacillus plantarum
7 reactions and 6 genes.
The model file names no subsystems; reactions are grouped by the subsystem or pathway that their identifiers have in BiGG, VMH, KEGG or MetaCyc, so a group may be only a fragment of its pathway.

1. N6-Acetyl-LL-2,6-diaminoheptanedioate amidohydrolase, EC 3.5.1.47
   H2O + N-acetyl-LL-2,6-diaminopimelate <=> Acetate + LL-2,6-Diaminopimelate  (cytosol)
   Genes: 1590_._613_._peg_._1902 or 1590_._613_._peg_._1903

2. LL-2,6-Diaminoheptanedioate 2-epimerase, EC 5.1.1.7
   LL-2,6-Diaminopimelate <=> meso-2,6-Diaminopimelate  (cytosol)
   Genes: 1590_._613_._peg_._1504

3. meso-2,6-diaminoheptanedioate carboxy-lyase (L-lysine-forming), EC 4.1.1.20
   H+ + meso-2,6-Diaminopimelate <=> CO2 + L-Lysine  (cytosol)
   Genes: 1590_._613_._peg_._321 or 1590_._613_._peg_._322

4. UDP-N-acetylmuramoyl-L-alanyl-D-glutamate:(L)-meso-2,6-diaminoheptanedioate gamma-ligase (ADP-forming), EC 6.3.2.13
   ATP + meso-2,6-Diaminopimelate + UDP-N-acetylmuramoyl-L-alanyl-D-glutamate => ADP + Phosphate + H+ + UDP-N-acetylmuramoyl-L-alanyl-D-gamma-glutamyl-meso-2-6-diaminopimelate  (cytosol)

5. UDP-N-acetylmuramoyl-L-alanyl-D-glutamyl-meso-2,6-diaminoheptanedioate:D-alanyl-D-alanine ligase(ADP-forming), EC 6.3.2.10, 6.3.2.15
   ATP + Ala-Ala + UDP-N-acetylmuramoyl-L-alanyl-D-gamma-glutamyl-meso-2-6-diaminopimelate => ADP + Phosphate + H+ + UDP-N-acetylmuramoyl-L-alanyl-D-glutamyl-6-carboxy-L-lysyl-D-alanyl- D-alanine  (cytosol)

6. rxn03012, EC 3.5.99.-
   L-2-Amino-6-oxopimelate => H2O + H+ + tetrahydrodipicolinate  (cytosol)

7. Acetyl-CoA:L-2,3,4,5-tetrahydrodipicolinate N2-acetyltransferase, EC 2.3.1.89
   H2O + Acetyl-CoA + tetrahydrodipicolinate <=> CoA + L-2-Acetamido-6-oxopimelate  (cytosol)
   Genes: 1590_._613_._peg_._1904